Gut microbiome atlas model msp_0206: Nitrotoluene degradation
Organism: Butyrivibrio crossotus (metagenomic species pangenome msp_0206)
3 reactions.
The model file names no subsystems; reactions are grouped by the subsystem or pathway that their identifiers have in BiGG, VMH, KEGG or MetaCyc, so a group may be only a fragment of its pathway.

- 2 NADPH + 2 H+ + Trinitrotoluene -> H2O + 2 NADP + 4-Hydroxylamino-2,6-dinitrotoluene in the cytosol. rxn07804 (EC 1.-.-.-), no gene assigned.
- 2 NADH + 2 H+ + Trinitrotoluene -> H2O + 2 NAD + 4-Hydroxylamino-2,6-dinitrotoluene in the cytosol. rxn07807 (EC 1.-.-.-), no gene assigned.
- 2 NADH + 2 H+ + Trinitrotoluene <-> H2O + 2 NAD + 2-Hydroxylamino-4,6-dinitrotoluene in the cytosol. rxn07832 (EC 1.-.-.-), no gene assigned.